Organism: Stenotrophomonas maltophilia D457
Category: Metabolite Pathway / Metabolic
Propagated by homology from SMP0001902

Summary
GTP, produced in the nucleotide de novo biosyntheis pathway, interacts with a water molecule through a GTP cyclohydrolase resulting in a formate, hydrogen ion and a 7,8-dihydroneopterin 3'-triphosphate. The latter compound interacts with a water molecule through a dihydroneopterin triphosphate pyrophosphohydrolase resulting in the release of a pyrophosphate, a hydrogen ion and a 7,8-dihydroneopterin 3'-phosphate. The latter compound interacts with water spontaneously resulting in the release of a phosphate and a 7,8 dihydroneopterin. The latter compound interacts with a dihydroneopterin aldolase resulting in the release of a glycolaldehyde and a 6-hydroxymethyl-7,8-dihydropterin. This compound then is then diphosphorylated by reacting with a ATP driven 6-hydroxymethyl-7,8-dihydropterin pyrophosphokinase resulting in the release of a hydrogen ion, an AMP and 6-hydroxymethyl-7,8-dihydropterin diphosphate. GTP interacts with a cyclic pyranopterin monophosphate synthase resulting in the release of a diphosphate and a cyclic pyranopterin phosphate. The latter compound interacts with a thiocarboxylated small subunit of molybdopterin synthase (a protein) and a water molecule through a molybdopterin synthase resulting in the release of 4 hydrogen ions, 2 small subunits of molybdopterin synthase and a molybdopterin. The molybdopterin interacts with an ATP and a hydrogen ion through a molybdopterin adenylyltransferase resulting in the release of a diphosphate and a molybdopterin adenine dinucleotide. The latter compound is then metabolized by a hydrogen ion and a molybdate through a molybdopterin molybdenumtransferase resulting in the release of an AMP, a water molecule and a molybdopterin cofactor. The molybdopterin cofactor can procede to the guanylyl molybdenum cofactor biosynthesis pathway or it can be metabolized into a cytidylyl molybdenum cofactor by interacting with a CTP and a hydrogen ion through a molybdenym cofactor cytidylyltransferase resulting in the release of a pyrophosphate and a cytidyllyl molybdenum cofactor

Pathway: GTP Degradation and Molybdenum Cofactor Biosynthesis (SMP0457108)